One subsystem of 264636.0 (lanl/friendlyNets), a genome-scale metabolic model of Acholeplasma hippikon: 16 reactions and 1 gene.
The model file names no subsystems; reactions are grouped by the subsystem or pathway that their identifiers have in BiGG, VMH, KEGG or MetaCyc, so a group may be only a fragment of its pathway.

1. ATP:cobinamide Cobeta-adenosyltransferase, EC 2.5.1.17
   ATP + H+ + Cobinamide → Triphosphate + Adenosyl cobinamide  (cytosol)

2. Adenosyl cobinamide kinase, EC 2.7.1.156
   Adenosyl cobinamide + ATP → Adenosyl cobinamide phosphate + ADP + H+  (cytosol)

3. Adenosyl cobinamide phosphate guanyltransferase, EC 2.7.7.62
   GTP + Adenosyl cobinamide phosphate → Adenosylcobinamide-GDP + PPi + H+  (cytosol)

4. Adenosylcobalamin 5'-phosphate synthase, EC 2.7.8.26
   alpha-Ribazole + Adenosylcobinamide-GDP → H+ + GMP + Calomide  (cytosol)

5. Nicotinate-nucleotide:dimethylbenzimidazole phospho-D-ribosyltransferase, EC 2.4.2.21
   Nicotinate ribonucleotide + Dimethylbenzimidazole → H+ + Niacin + alpha-Ribazole 5'-phosphate  (cytosol)

6. alpha-ribazole 5-phosphate phosphatase, EC 3.1.3.73
   alpha-Ribazole 5'-phosphate + H2O → alpha-Ribazole + Phosphate  (cytosol)

7. 7(1)-hydroxychlorophyll-a:NADP+ oxidoreductase, EC 1.1.1.294
   7(1)-Hydroxychlorophyll a + NADP → Chlorophyll b + NADPH + H+  (cytosol)

8. L-Glutamate:tRNA(Glu) ligase (AMP-forming), EC 6.1.1.17, 6.1.1.24
   tRNA-Glu + ATP + L-Glutamate → L-Glutamyl-tRNA-Glu + PPi + AMP + H+  (cytosol)
   Genes: VEU82931.1 or VEU82931.1

9. L-glutamate-semialdehyde: NADP+ oxidoreductase(L-glutamyl-tRNA(Glu)-forming), EC 1.2.1.70
   NADPH + H+ + L-Glutamyl-tRNA-Glu → NADP + L-Glutamate1-semialdehyde + tRNA-Glu  (cytosol)

10. (S)-4-Amino-5-oxopentanoate 4,5-aminomutase, EC 5.4.3.8
   L-Glutamate1-semialdehyde → 5-Aminolevulinate  (cytosol)

11. 5-aminolevulinate hydro-lyase (adding 5-aminolevulinate and cyclizing; porphobilinogen-forming), EC 4.2.1.24
   2 5-Aminolevulinate → 2 H2O + H+ + Porphobilinogen  (cytosol)

12. porphobilinogen:(4-[2-carboxyethyl]-3-[carboxymethyl]pyrrol-2-yl)methyltransferase (hydrolysing), EC 2.5.1.61, 4.3.1.8
   4 Porphobilinogen + H2O → Hydroxymethylbilane + 4 NH3  (cytosol)

13. Hydroxymethylbilane hydro-lyase(cyclizing), EC 4.2.1.75
   Hydroxymethylbilane → UroporphyrinogenIII + H2O  (cytosol)

14. S-Adenosyl-L-methionine:uroporphyrin-III C-methyltransferase, EC 2.1.1.107
   2 S-Adenosyl-L-methionine + UroporphyrinogenIII → 2 S-Adenosyl-homocysteine + H+ + Precorrin 2  (cytosol)

15. S-Adenosyl-L-methionine:uroporphyrin-III C-methyltransferase, EC 1.3.1.76
   Precorrin 2 + NAD → Sirohydrochlorin + NADH + 2 H+  (cytosol)

16. S-Adenosyl-L-methionine:uroporphyrin-III C-methyltransferase, EC 4.99.1.4
   Sirohydrochlorin + Fe2+ → 2 H+ + Siroheme  (cytosol)

Subsystem: Porphyrin and chlorophyll metabolism